# Cardiolipin Biosynthesis CL(10:0/i-15:0/i-21:0/25:0) (SMP0181645, PW183337)

Organism: Homo sapiens
Category: Metabolite Pathway / Metabolic

## Summary
Cardiolipin (CL) is an important component of the inner mitochondrial membrane where it constitutes about 20% of the total lipid composition. It is essential for the optimal function of numerous enzymes that are involved in mitochondrial energy metabolism (Wikipedia). Cardiolipin biosynthesis occurs mainly in the mitochondria, but there also exists an alternative synthesis route for CDP-diacylglycerol that takes place in the endoplasmic reticulum. This second route may supplement this pathway. All membrane-localized enzymes are coloured dark green in the image. First, dihydroxyacetone phosphate (or glycerone phosphate) from glycolysis is used by the cytosolic enzyme glycerol-3-phosphate dehydrogenase [NAD(+)] to synthesize sn-glycerol 3-phosphate. Second, the mitochondrial outer membrane enzyme glycerol-3-phosphate acyltransferase esterifies an acyl-group to the sn-1 position of sn-glycerol 3-phosphate to form 1-acyl-sn-glycerol 3-phosphate (lysophosphatidic acid or LPA). Third, the enzyme 1-acyl-sn-glycerol-3-phosphate acyltransferase converts LPA into phosphatidic acid (PA or 1,2-diacyl-sn-glycerol 3-phosphate) by esterifying an acyl-group to the sn-2 position of the glycerol backbone. PA is then transferred to the inner mitochondrial membrane to continue cardiolipin synthesis. Fourth, magnesium-dependent phosphatidate cytidylyltransferase catalyzes the conversion of PA into CDP-diacylglycerol. Fifth, CDP-diacylglycerol--glycerol-3-phosphate 3-phosphatidyltransferase synthesizes phosphatidylglycerophosphate (PGP). Sixth, phosphatidylglycerophosphatase and protein-tyrosine phosphatase dephosphorylates PGP to form phosphatidylglycerol (PG). Last, cardiolipin synthase catalyzes the synthesis of cardiolipin by transferring a phosphatidyl group from a second CDP-diacylglycerol to PG. It requires a divalent metal cation cofactor.

## References
PMID 16678169, PMID 21173190, PMID 22409430, PMID 18238778, PMID 16460752, PMID 24549054, PMID 7772607, PMID 14702039, PMID 17974005